GCA_000024945.1 (dienerlab/2026_strain_course): citrate degradation
Organism: an organism or community that the file does not name
3 reactions and 2 genes.

1. 1-hydroxyphenazine synthase (rxn13787_c0), EC 2.8.3.10
   H+ + O2 + NADH + phenazine-1-carboxylic acid <=> H2O + CO2 + NAD + 1-hydroxyphenazine  (cytosol)
   Genes: CP001820_1_1401 and CP001820_1_1402

2. (3S)-citryl-CoA oxaloacetate-lyase (acetyl-CoA-forming) (rxn00259_c0), EC 4.1.3.34
   (3S)-Citryl-CoA <=> H+ + Acetyl-CoA + Oxaloacetate  (cytosol)
   Genes: CP001820_1_1401 and CP001820_1_1402

3. Acetyl-CoA:citrate CoA-transferase (rxn00972_c0), EC 2.8.3.10
   H+ + Acetyl-CoA + Citrate => Acetate + (3S)-Citryl-CoA  (cytosol)
   Genes: CP001820_1_1401 and CP001820_1_1402

Genes: CP001820_1_1401, CP001820_1_1402